One subsystem of 156978.6 (emmamglass/ProbioticsAndWomensHealth), a genome-scale metabolic model of Corynebacterium imitans: 5 reactions and 6 genes.
The model file names no subsystems; reactions are grouped by the subsystem or pathway that their identifiers have in BiGG, VMH, KEGG or MetaCyc, so a group may be only a fragment of its pathway.
Gene identifiers with a prefix, such as lagg:B0E33_10030, appear to be sequence matches in KEGG and can belong to other species.

reaction | equation | compartment | EC | gene rule | PMID
Acylamide aminohydrolase | Benzamide + H2O → NH3 + Benzoate | cytosol | 3.5.1.4 | lagg:B0E33_10030 or cii:CIMIT_07720 | -
Benzoyl phosphate phosphohydrolase | Benzoyl phosphate + H2O → Phosphate + H+ + Benzoate | cytosol | 3.6.1.7 | cii:CIMIT_07830 | -
vanillin:NAD oxidoreductase | Vanillin + H2O + NAD ⇌ NADH + 2 H+ + Vanillate | cytosol | 1.2.1.67 | phr:C6569_00880 | -
vanillate:oxygen oxidoreductase (demethylating) | Vanillate + NADH + O2 + H+ → Protocatechuate + H2O + NAD + Formaldehyde | cytosol | 1.14.13.82 | cgv:CGLAU_03230 | -
4-Nitrophenylphosphatase | 4-Nitrophenyl phosphate + H2O ⇌ PNP + Phosphate | cytosol | 3.1.3.1, 3.1.3.2, 3.1.3.41 | hbo:Hbor_33150 | -

Genes: lagg:B0E33_10030, cii:CIMIT_07720, cii:CIMIT_07830, cgv:CGLAU_03230, phr:C6569_00880, hbo:Hbor_33150

Subsystem: Aminobenzoate degradation